# Metabolic pathways - Methanobrevibacter smithii (part 2 of 4)
KEGG pathway msi01100
Organism: Methanobrevibacter smithii (Prokaryotes > Archaea > Methanobacteriota > Methanobrevibacter)
Projected from a reference pathway through KEGG orthologs, so not all of it need apply to this organism.

Leucine biosynthesis, 2-oxoisovalerate => 2-oxoisocaproate (module M00432, complete in this genome)
Step 3: (2R,3S)-3-Isopropylmalate <=> 4-Methyl-2-oxopentanoate. (2R,3S)-3-Isopropylmalate + NAD+ <=> (2S)-2-Isopropyl-3-oxosuccinate + NADH + H+ (R04426, EC 1.1.1.85). Catalysed by 3-isopropylmalate dehydrogenase: Msm_1298. Then: 4-Methyl-2-oxopentanoate + CO2 <=> (2S)-2-Isopropyl-3-oxosuccinate (R01652). Non-enzymatic.

dTDP-L-Rha biosynthesis, Glc-1P => dTDP-L-Rha (module M00793, complete in this genome)
Step 1: D-Glucose 1-phosphate <=> dTDP-glucose. dTTP + D-Glucose 1-phosphate <=> Diphosphate + dTDP-glucose (R02328, EC 2.7.7.24). Catalysed by glucose-1-phosphate thymidylyltransferase: Msm_1307; UDP-N-acetylglucosamine diphosphorylase / glucose-1-phosphate thymidylyltransferase / UDP-N-acetylgalactosamine diphosphorylase / glucosamine-1-phosphate N-acetyltransferase / galactosamine-1-phosphate N-acetyltransferase: Msm_0655.
Step 2: dTDP-glucose <=> dTDP-4-oxo-6-deoxy-D-glucose. dTDP-glucose <=> dTDP-4-oxo-6-deoxy-D-glucose + H2O (R06513, EC 4.2.1.46). Catalysed by dTDP-glucose 4,6-dehydratase: Msm_1309.
Step 3: dTDP-4-oxo-6-deoxy-D-glucose <=> dTDP-4-dehydro-beta-L-rhamnose (R06514, EC 5.1.3.13). Catalysed by dTDP-4-dehydrorhamnose 3,5-epimerase: Msm_1308.
Step 4: dTDP-4-dehydro-beta-L-rhamnose <=> dTDP-L-rhamnose. dTDP-L-rhamnose + NADP+ <=> dTDP-4-dehydro-beta-L-rhamnose + NADPH + H+ (R02777, EC 1.1.1.133). Catalysed by dTDP-4-dehydrorhamnose reductase: Msm_1304.

UDP-GlcNAc biosynthesis, prokaryotes, Fru-6P => UDP-GlcNAc (module M00909, complete in this genome)
Step 1: D-Fructose 6-phosphate <=> D-Glucosamine 6-phosphate. L-Glutamine + D-Fructose 6-phosphate <=> L-Glutamate + D-Glucosamine 6-phosphate (R00768, EC 2.6.1.16). Catalysed by glutamine---fructose-6-phosphate transaminase (isomerizing): Msm_1551.
Step 2: D-Glucosamine 6-phosphate <=> alpha-D-Glucosamine 1-phosphate. alpha-D-Glucosamine 1-phosphate <=> D-Glucosamine 6-phosphate (R02060, EC 5.4.2.10). Catalysed by phosphoglucosamine mutase: Msm_0656.
Step 3: alpha-D-Glucosamine 1-phosphate <=> N-Acetyl-alpha-D-glucosamine 1-phosphate. Acetyl-CoA + alpha-D-Glucosamine 1-phosphate <=> CoA + N-Acetyl-alpha-D-glucosamine 1-phosphate (R05332, EC 2.3.1.157). Catalysed by UDP-N-acetylglucosamine diphosphorylase / glucose-1-phosphate thymidylyltransferase / UDP-N-acetylgalactosamine diphosphorylase / glucosamine-1-phosphate N-acetyltransferase / galactosamine-1-phosphate N-acetyltransferase: Msm_0655.
Step 4: N-Acetyl-alpha-D-glucosamine 1-phosphate <=> UDP-N-acetyl-alpha-D-glucosamine. UTP + N-Acetyl-alpha-D-glucosamine 1-phosphate <=> Diphosphate + UDP-N-acetyl-alpha-D-glucosamine (R00416, EC 2.7.7.23). Catalysed by UDP-N-acetylglucosamine diphosphorylase / glucose-1-phosphate thymidylyltransferase / UDP-N-acetylgalactosamine diphosphorylase / glucosamine-1-phosphate N-acetyltransferase / galactosamine-1-phosphate N-acetyltransferase: Msm_0655.

Thiamine salvage pathway, HMP/HET => TMP (module M00899, complete in this genome)
Step 1: 5-(2-Hydroxyethyl)-4-methylthiazole <=> 4-Methyl-5-(2-phosphooxyethyl)thiazole. ATP + 5-(2-Hydroxyethyl)-4-methylthiazole <=> ADP + 4-Methyl-5-(2-phosphooxyethyl)thiazole (R04448, EC 2.7.1.50). Catalysed by hydroxyethylthiazole kinase: Msm_0916.
Step 2: New starting compound: 4-Amino-5-hydroxymethyl-2-methylpyrimidine <=> 4-Amino-2-methyl-5-(phosphooxymethyl)pyrimidine. ATP + 4-Amino-5-hydroxymethyl-2-methylpyrimidine <=> ADP + 4-Amino-2-methyl-5-(phosphooxymethyl)pyrimidine (R03471, EC 2.7.1.49). Catalysed by hydroxymethylpyrimidine/phosphomethylpyrimidine kinase: Msm_0289.
Step 3: 4-Amino-2-methyl-5-(phosphooxymethyl)pyrimidine <=> 4-Amino-5-hydroxymethyl-2-methylpyrimidine diphosphate. ATP + 4-Amino-2-methyl-5-(phosphooxymethyl)pyrimidine <=> ADP + 4-Amino-5-hydroxymethyl-2-methylpyrimidine diphosphate (R04509, EC 2.7.4.7). Catalysed by hydroxymethylpyrimidine/phosphomethylpyrimidine kinase: Msm_0289.
Step 4: 4-Amino-5-hydroxymethyl-2-methylpyrimidine diphosphate + 4-Methyl-5-(2-phosphooxyethyl)thiazole <=> Thiamin monophosphate. 4-Amino-5-hydroxymethyl-2-methylpyrimidine diphosphate + 4-Methyl-5-(2-phosphooxyethyl)thiazole <=> Diphosphate + Thiamin monophosphate (R03223, EC 2.5.1.3). Catalysed by thiamine-phosphate pyrophosphorylase: Msm_0917.

C10-C20 isoprenoid biosynthesis, bacteria (module M00364, complete in this genome)
Step 1: Dimethylallyl diphosphate + Isopentenyl diphosphate <=> Geranyl diphosphate. Dimethylallyl diphosphate + Isopentenyl diphosphate <=> Diphosphate + Geranyl diphosphate (R01658, EC 2.5.1.1). Catalysed by geranylgeranyl diphosphate synthase, type I: Msm_1443.
Step 2: Geranyl diphosphate + Isopentenyl diphosphate <=> trans,trans-Farnesyl diphosphate. Geranyl diphosphate + Isopentenyl diphosphate <=> Diphosphate + trans,trans-Farnesyl diphosphate (R02003, EC 2.5.1.10). Catalysed by geranylgeranyl diphosphate synthase, type I: Msm_1443.
Step 3: trans,trans-Farnesyl diphosphate + Isopentenyl diphosphate <=> Geranylgeranyl diphosphate. trans,trans-Farnesyl diphosphate + Isopentenyl diphosphate <=> Diphosphate + Geranylgeranyl diphosphate (R02061, EC 2.5.1.29). Catalysed by geranylgeranyl diphosphate synthase, type I: Msm_1443.

Pentose phosphate pathway, archaea, fructose-6P => ribose-5P (module M00580, complete in this genome)
Step 1: D-Fructose 6-phosphate <=> D-arabino-Hex-3-ulose 6-phosphate. D-arabino-Hex-3-ulose 6-phosphate <=> D-Fructose 6-phosphate (R05339, EC 5.3.1.27). Catalysed by 6-phospho-3-hexuloisomerase: Msm_1391.
Step 2: D-arabino-Hex-3-ulose 6-phosphate <=> D-Ribulose 5-phosphate. D-Ribulose 5-phosphate + Formaldehyde <=> D-arabino-Hex-3-ulose 6-phosphate (R05338, EC 4.1.2.43). Catalysed by 3-hexulose-6-phosphate synthase: Msm_0426; bifunctional enzyme Fae/Hps: Msm_1213.
Step 3: D-Ribulose 5-phosphate <=> D-Ribose 5-phosphate. D-Ribose 5-phosphate <=> D-Ribulose 5-phosphate (R01056, EC 5.3.1.6). Catalysed by ribose 5-phosphate isomerase A: Msm_0284.

Pyruvate oxidation, pyruvate => acetyl-CoA (module M00307, complete in this genome)
Step 1: Pyruvate + Thiamin diphosphate => 2-(alpha-Hydroxyethyl)thiamine diphosphate. Pyruvate + Thiamin diphosphate <=> 2-(alpha-Hydroxyethyl)thiamine diphosphate + CO2 (R00014, EC 2.2.1.6). Catalysed by acetolactate synthase I/II/III large subunit: Msm_0686, Msm_1225; acetolactate synthase I/III small subunit: Msm_1224.
Step 2: 2-(alpha-Hydroxyethyl)thiamine diphosphate + Enzyme N6-(lipoyl)lysine => [Dihydrolipoyllysine-residue acetyltransferase] S-acetyldihydrolipoyllysine + Thiamin diphosphate. Reaction R03270. No gene is listed for this step.
Step 3: [Dihydrolipoyllysine-residue acetyltransferase] S-acetyldihydrolipoyllysine => Acetyl-CoA + Enzyme N6-(dihydrolipoyl)lysine. Reaction R02569. No gene is listed for this step.
* Alternative to steps 1-3: Pyruvate <=> Acetyl-CoA. Pyruvate + CoA + NAD+ <=> Acetyl-CoA + CO2 + NADH + H+ (R00209, EC 1.2.1.104). Catalysed by dihydrolipoyl dehydrogenase: Msm_0637. Alternatively: 2 Reduced ferredoxin + Acetyl-CoA + CO2 + 2 H+ <=> 2 Oxidized ferredoxin + Pyruvate + CoA (R01196, EC 1.2.7.1, 1.2.7.11). Catalysed by pyruvate ferredoxin oxidoreductase alpha subunit: Msm_0559; pyruvate ferredoxin oxidoreductase beta subunit: Msm_0560; pyruvate ferredoxin oxidoreductase delta subunit: Msm_0558; pyruvate ferredoxin oxidoreductase gamma subunit: Msm_0557; 2-oxoglutarate/2-oxoacid ferredoxin oxidoreductase subunit alpha: Msm_0927; 2-oxoglutarate/2-oxoacid ferredoxin oxidoreductase subunit beta: Msm_0926.
Step 4: Enzyme N6-(dihydrolipoyl)lysine <=> Enzyme N6-(lipoyl)lysine. Enzyme N6-(dihydrolipoyl)lysine + NAD+ <=> Enzyme N6-(lipoyl)lysine + NADH + H+ (R07618, EC 1.8.1.4). Catalysed by dihydrolipoyl dehydrogenase: Msm_0637.

Phosphatidylcholine (PC) biosynthesis, PE => PC (module M00091, complete in this genome)
Step 1: Phosphatidylethanolamine <=> Phosphatidyl-N-methylethanolamine. S-Adenosyl-L-methionine + Phosphatidylethanolamine <=> S-Adenosyl-L-homocysteine + Phosphatidyl-N-methylethanolamine (R02056, EC 2.1.1.17). Catalysed by phosphatidylethanolamine/phosphatidyl-N-methylethanolamine N-methyltransferase: Msm_0028.
Step 2: Phosphatidyl-N-methylethanolamine <=> Phosphatidyl-N-dimethylethanolamine. S-Adenosyl-L-methionine + Phosphatidyl-N-methylethanolamine <=> S-Adenosyl-L-homocysteine + Phosphatidyl-N-dimethylethanolamine (R03424, EC 2.1.1.71). Catalysed by phosphatidylethanolamine/phosphatidyl-N-methylethanolamine N-methyltransferase: Msm_0028.
Step 3: Phosphatidyl-N-dimethylethanolamine <=> Phosphatidylcholine. S-Adenosyl-L-methionine + Phosphatidyl-N-dimethylethanolamine <=> S-Adenosyl-L-homocysteine + Phosphatidylcholine (R01320, EC 2.1.1.71). Catalysed by phosphatidylethanolamine/phosphatidyl-N-methylethanolamine N-methyltransferase: Msm_0028.

Arginine biosynthesis, ornithine => arginine (module M00844, complete in this genome)
Step 1: Carbamoyl phosphate + L-Ornithine <=> L-Citrulline. Carbamoyl phosphate + L-Ornithine <=> Orthophosphate + L-Citrulline (R01398, EC 2.1.3.3). Catalysed by ornithine carbamoyltransferase: Msm_1226.
Step 2: L-Citrulline + L-Aspartate <=> N-(L-Arginino)succinate. ATP + L-Citrulline + L-Aspartate <=> AMP + Diphosphate + N-(L-Arginino)succinate (R01954, EC 6.3.4.5). Catalysed by argininosuccinate synthase: Msm_1084.
Step 3: N-(L-Arginino)succinate <=> L-Arginine + Fumarate. N-(L-Arginino)succinate <=> Fumarate + L-Arginine (R01086, EC 4.3.2.1). Catalysed by argininosuccinate lyase: Msm_0192.

Cysteine biosynthesis, serine => cysteine (module M00021, complete in this genome)
Step 1: L-Serine <=> O-Acetyl-L-serine. L-Serine + Acetyl-CoA <=> O-Acetyl-L-serine + CoA (R00586, EC 2.3.1.30). Catalysed by serine O-acetyltransferase: Msm_0270.
Step 2: O-Acetyl-L-serine + Hydrogen sulfide <=> L-Cysteine. O-Acetyl-L-serine + Hydrogen sulfide <=> L-Cysteine + Acetate (R00897, EC 2.5.1.47). Catalysed by cysteine synthase: Msm_0271.

UDP-ManNAcA biosynthesis, UDP-GlcNAc => UDP-ManNAcA (module M01014, complete in this genome)
Step 1: UDP-N-acetyl-alpha-D-glucosamine <=> UDP-N-acetyl-D-mannosamine (R00420, EC 5.1.3.14). Catalysed by UDP-N-acetylglucosamine 2-epimerase (non-hydrolysing): Msm_0853.
Step 2: UDP-N-acetyl-D-mannosamine <=> UDP-N-acetyl-D-mannosaminouronate. UDP-N-acetyl-D-mannosamine + 2 NAD+ + H2O <=> UDP-N-acetyl-D-mannosaminouronate + 2 NADH + 2 H+ (R03317, EC 1.1.1.336). Catalysed by UDP-N-acetyl-D-mannosaminuronic acid dehydrogenase: Msm_1303.

UDP-Galf biosynthesis, UDP-Glc => UDP-Galf (module M01004, complete in this genome)
Step 1: UDP-glucose <=> UDP-alpha-D-galactose (R00291, EC 5.1.3.2). Catalysed by UDP-glucose 4-epimerase: Msm_0327, Msm_1702.
Step 2: UDP-alpha-D-galactose <=> UDP-alpha-D-galactofuranose (R00505, EC 5.4.99.9). Catalysed by UDP-galactopyranose mutase: Msm_1502.

Histidine biosynthesis, PRPP => histidine (module M00026, partly present)
Step 1: 5-Phospho-alpha-D-ribose 1-diphosphate <=> 1-(5-Phospho-D-ribosyl)-ATP. 1-(5-Phospho-D-ribosyl)-ATP + Diphosphate <=> ATP + 5-Phospho-alpha-D-ribose 1-diphosphate (R01071, EC 2.4.2.17). Catalysed by ATP phosphoribosyltransferase: Msm_1261.
Step 2: 1-(5-Phospho-D-ribosyl)-ATP <=> Phosphoribosyl-AMP. 1-(5-Phospho-D-ribosyl)-ATP + H2O <=> Phosphoribosyl-AMP + Diphosphate (R04035, EC 3.6.1.31). Catalysed by phosphoribosyl-ATP pyrophosphohydrolase: Msm_1103.
Step 3: Phosphoribosyl-AMP <=> 5-(5-Phospho-D-ribosylaminoformimino)-1-(5-phosphoribosyl)-imidazole-4-carboxamide. Phosphoribosyl-AMP + H2O <=> 5-(5-Phospho-D-ribosylaminoformimino)-1-(5-phosphoribosyl)-imidazole-4-carboxamide (R04037, EC 3.5.4.19). Catalysed by phosphoribosyl-AMP cyclohydrolase: Msm_1182.
Step 4: 5-(5-Phospho-D-ribosylaminoformimino)-1-(5-phosphoribosyl)-imidazole-4-carboxamide <=> N-(5'-Phospho-D-1'-ribulosylformimino)-5-amino-1-(5''-phospho-D-ribosyl)-4-imidazolecarboxamide (R04640, EC 5.3.1.16). Catalysed by phosphoribosylformimino-5-aminoimidazole carboxamide ribotide isomerase: Msm_0858, Msm_1636.
Step 5: N-(5'-Phospho-D-1'-ribulosylformimino)-5-amino-1-(5''-phospho-D-ribosyl)-4-imidazolecarboxamide <=> D-erythro-1-(Imidazol-4-yl)glycerol 3-phosphate. N-(5'-Phospho-D-1'-ribulosylformimino)-5-amino-1-(5''-phospho-D-ribosyl)-4-imidazolecarboxamide + L-Glutamine <=> D-erythro-1-(Imidazol-4-yl)glycerol 3-phosphate + 1-(5'-Phosphoribosyl)-5-amino-4-imidazolecarboxamide + L-Glutamate (R04558, EC 4.3.2.10). Catalysed by imidazole glycerol-phosphate synthase subunit HisF: Msm_1364; imidazole glycerol-phosphate synthase subunit HisH: Msm_1159.
Step 6: D-erythro-1-(Imidazol-4-yl)glycerol 3-phosphate <=> 3-(Imidazol-4-yl)-2-oxopropyl phosphate. D-erythro-1-(Imidazol-4-yl)glycerol 3-phosphate <=> 3-(Imidazol-4-yl)-2-oxopropyl phosphate + H2O (R03457, EC 4.2.1.19). Catalysed by imidazoleglycerol-phosphate dehydratase: Msm_1206.
Step 7: 3-(Imidazol-4-yl)-2-oxopropyl phosphate <=> L-Histidinol phosphate. L-Histidinol phosphate + 2-Oxoglutarate <=> 3-(Imidazol-4-yl)-2-oxopropyl phosphate + L-Glutamate (R03243, EC 2.6.1.9). Catalysed by histidinol-phosphate aminotransferase: Msm_0653.
Step 8: L-Histidinol phosphate <=> L-Histidinol. Reaction R03013. No gene is listed for this step.
Step 9: L-Histidinol <=> L-Histidinal. L-Histidinol + NAD+ <=> L-Histidinal + NADH + H+ (R03012, EC 1.1.1.23). Catalysed by histidinol dehydrogenase: Msm_1238.
Step 10: L-Histidinal <=> L-Histidine. L-Histidinal + H2O + NAD+ <=> L-Histidine + NADH + H+ (R01163, EC 1.1.1.23). Catalysed by histidinol dehydrogenase: Msm_1238.

De novo purine biosynthesis, PRPP + glutamine => IMP (module M00048, partly present)
Step 1: 5-Phospho-alpha-D-ribose 1-diphosphate + L-Glutamine <=> 5-Phosphoribosylamine. 5-Phosphoribosylamine + Diphosphate + L-Glutamate <=> L-Glutamine + 5-Phospho-alpha-D-ribose 1-diphosphate + H2O (R01072, EC 2.4.2.14). Catalysed by amidophosphoribosyltransferase: Msm_1704.
Step 2: 5-Phosphoribosylamine <=> 5'-Phosphoribosylglycinamide. ATP + 5-Phosphoribosylamine + Glycine <=> ADP + Orthophosphate + 5'-Phosphoribosylglycinamide (R04144, EC 6.3.4.13). Catalysed by phosphoribosylamine---glycine ligase: Msm_1227.
Step 3: 5'-Phosphoribosylglycinamide <=> 5'-Phosphoribosyl-N-formylglycinamide. Reaction R04325 or R06974. No gene is listed for this step.
Step 4: 5'-Phosphoribosyl-N-formylglycinamide <=> 2-(Formamido)-N1-(5'-phosphoribosyl)acetamidine. ATP + 5'-Phosphoribosyl-N-formylglycinamide + L-Glutamine + H2O <=> ADP + Orthophosphate + 2-(Formamido)-N1-(5'-phosphoribosyl)acetamidine + L-Glutamate (R04463, EC 6.3.5.3). Catalysed by phosphoribosylformylglycinamidine synthase subunit PurS: Msm_1548; phosphoribosylformylglycinamidine synthase subunit PurQ / glutaminase: Msm_1549; phosphoribosylformylglycinamidine synthase subunit PurL: Msm_1342.
Step 5: 2-(Formamido)-N1-(5'-phosphoribosyl)acetamidine <=> Aminoimidazole ribotide. ATP + 2-(Formamido)-N1-(5'-phosphoribosyl)acetamidine <=> ADP + Orthophosphate + Aminoimidazole ribotide (R04208, EC 6.3.3.1). Catalysed by phosphoribosylformylglycinamidine cyclo-ligase: Msm_1039.
Step 6: Aminoimidazole ribotide <=> 5-Carboxyamino-1-(5-phospho-D-ribosyl)imidazole. Reaction R07404. No gene is listed for this step.
Step 7: 5-Carboxyamino-1-(5-phospho-D-ribosyl)imidazole <=> 1-(5-Phospho-D-ribosyl)-5-amino-4-imidazolecarboxylate (R07405, EC 5.4.99.18). Catalysed by 5-(carboxyamino)imidazole ribonucleotide mutase: Msm_1287.
Step 8: 1-(5-Phospho-D-ribosyl)-5-amino-4-imidazolecarboxylate <=> 1-(5'-Phosphoribosyl)-5-amino-4-(N-succinocarboxamide)-imidazole. ATP + 1-(5-Phospho-D-ribosyl)-5-amino-4-imidazolecarboxylate + L-Aspartate <=> ADP + Orthophosphate + 1-(5'-Phosphoribosyl)-5-amino-4-(N-succinocarboxamide)-imidazole (R04591, EC 6.3.2.6). Catalysed by phosphoribosylaminoimidazole-succinocarboxamide synthase: Msm_1547.
Step 9: 1-(5'-Phosphoribosyl)-5-amino-4-(N-succinocarboxamide)-imidazole <=> 1-(5'-Phosphoribosyl)-5-amino-4-imidazolecarboxamide. 1-(5'-Phosphoribosyl)-5-amino-4-(N-succinocarboxamide)-imidazole <=> Fumarate + 1-(5'-Phosphoribosyl)-5-amino-4-imidazolecarboxamide (R04559, EC 4.3.2.2). Catalysed by adenylosuccinate lyase: Msm_1151.
Step 10: 1-(5'-Phosphoribosyl)-5-amino-4-imidazolecarboxamide <=> 1-(5'-Phosphoribosyl)-5-formamido-4-imidazolecarboxamide. Formate + ATP + 1-(5'-Phosphoribosyl)-5-amino-4-imidazolecarboxamide <=> ADP + Orthophosphate + 1-(5'-Phosphoribosyl)-5-formamido-4-imidazolecarboxamide (R06975, EC 6.3.4.23). Catalysed by 5-formaminoimidazole-4-carboxamide-1-(beta)-D-ribofuranosyl 5'-monophosphate synthetase: Msm_0506.
Step 11: 1-(5'-Phosphoribosyl)-5-formamido-4-imidazolecarboxamide <=> IMP. IMP + H2O <=> 1-(5'-Phosphoribosyl)-5-formamido-4-imidazolecarboxamide (R01127, EC 3.5.4.10). Catalysed by IMP cyclohydrolase: Msm_0976.

Gluconeogenesis, oxaloacetate => fructose-6P (module M00003, partly present)
Step 1: Oxaloacetate <=> Phosphoenolpyruvate. Reaction R00431 or R00726 or R00341. No gene is listed for this step.
Step 2: Phosphoenolpyruvate <=> 2-Phospho-D-glycerate. 2-Phospho-D-glycerate <=> Phosphoenolpyruvate + H2O (R00658, EC 4.2.1.11). Catalysed by enolase 1/2/3: Msm_1435.
Step 3: 2-Phospho-D-glycerate <=> 3-Phospho-D-glycerate (R01518, EC 5.4.2.12). Catalysed by 2,3-bisphosphoglycerate-independent phosphoglycerate mutase: Msm_0153, Msm_0657.
Step 4: 3-Phospho-D-glycerate <=> 3-Phospho-D-glyceroyl phosphate. ATP + 3-Phospho-D-glycerate <=> ADP + 3-Phospho-D-glyceroyl phosphate (R01512, EC 2.7.2.3). Catalysed by phosphoglycerate kinase: Msm_0918.
Step 5: 3-Phospho-D-glyceroyl phosphate <=> D-Glyceraldehyde 3-phosphate. D-Glyceraldehyde 3-phosphate + Orthophosphate + NAD+ <=> 3-Phospho-D-glyceroyl phosphate + NADH + H+ (R01061, EC 1.2.1.59). Catalysed by glyceraldehyde-3-phosphate dehydrogenase (NAD(P)+) (phosphorylating): Msm_0962. Alternatively: D-Glyceraldehyde 3-phosphate + Orthophosphate + NADP+ <=> 3-Phospho-D-glyceroyl phosphate + NADPH + H+ (R01063, EC 1.2.1.59). Catalysed by glyceraldehyde-3-phosphate dehydrogenase (NAD(P)+) (phosphorylating): Msm_0962.
Step 6: D-Glyceraldehyde 3-phosphate <=> Glycerone phosphate (R01015, EC 5.3.1.1). Catalysed by triosephosphate isomerase (TIM): Msm_0919.
Step 7: Glycerone phosphate + D-Glyceraldehyde 3-phosphate <=> D-Fructose 1,6-bisphosphate. D-Fructose 1,6-bisphosphate <=> Glycerone phosphate + D-Glyceraldehyde 3-phosphate (R01068, EC 4.1.2.13). Catalysed by fructose 1,6-bisphosphate aldolase/phosphatase: Msm_0615; fructose-bisphosphate aldolase / 2-amino-3,7-dideoxy-D-threo-hept-6-ulosonate synthase: Msm_0056.
Step 8: D-Fructose 1,6-bisphosphate <=> D-Fructose 6-phosphate. D-Fructose 1,6-bisphosphate + H2O <=> D-Fructose 6-phosphate + Orthophosphate (R00762, EC 3.1.3.11). Catalysed by fructose 1,6-bisphosphate aldolase/phosphatase: Msm_0615.

Cobalamin biosynthesis, aerobic, uroporphyrinogen III => precorrin 2 => cobyrinate a,c-diamide (module M00925, partly present)
Step 1: Uroporphyrinogen III <=> Precorrin 2. Reaction R03194 (Msm_1550), as in step 1 of module M00924.
Step 2: Precorrin 2 <=> Precorrin 3A. S-Adenosyl-L-methionine + Precorrin 2 <=> S-Adenosyl-L-homocysteine + Precorrin 3A + H+ (R03948, EC 2.1.1.130). Catalysed by precorrin-2/cobalt-factor-2 C20-methyltransferase: Msm_1351.
Step 3: Precorrin 3A <=> Precorrin 3B. Reaction R05217. No gene is listed for this step.
Step 4: Precorrin 3B <=> Precorrin 4. S-Adenosyl-L-methionine + Precorrin 3B <=> S-Adenosyl-L-homocysteine + Precorrin 4 (R05180, EC 2.1.1.131). Catalysed by precorrin-3B C17-methyltransferase / cobalt-factor III methyltransferase: Msm_1273.
Step 5: Precorrin 4 <=> Precorrin 5. S-Adenosyl-L-methionine + Precorrin 4 <=> S-Adenosyl-L-homocysteine + Precorrin 5 (R05181, EC 2.1.1.133). Catalysed by precorrin-4/cobalt-precorrin-4 C11-methyltransferase: Msm_0101.
Step 6: Precorrin 5 <=> Precorrin 6X. Reaction R05219. No gene is listed for this step.
Step 7: Precorrin 6X <=> Precorrin 6Y. Precorrin 6Y + NADP+ <=> Precorrin 6X + NADPH + H+ (R05150, EC 1.3.1.54). Catalysed by precorrin-6A/cobalt-precorrin-6A reductase: Msm_0896.
Step 8: Precorrin 6Y <=> Precorrin 8X. Reaction R05149. No gene is listed for this step.
Step 9: Precorrin 8X <=> Hydrogenobyrinate (R05177, EC 5.4.99.61). Catalysed by precorrin-8X/cobalt-precorrin-8 methylmutase: Msm_1234.
Step 10: Hydrogenobyrinate <=> Hydrogenobyrinate a,c diamide. Hydrogenobyrinate + 2 L-Glutamine + 2 ATP + 2 H2O <=> Hydrogenobyrinate a,c diamide + 2 Orthophosphate + 2 L-Glutamate + 2 ADP (R05224, EC 6.3.5.9). Catalysed by cobyrinic acid a,c-diamide synthase: Msm_1215.
Step 11: Hydrogenobyrinate a,c diamide <=> Cob(II)yrinate a,c diamide. Hydrogenobyrinate a,c diamide + Cobalt ion + ATP + H2O <=> Cob(II)yrinate a,c diamide + Orthophosphate + ADP + H+ (R05227, EC 6.6.1.2). Catalysed by cobaltochelatase CobN: Msm_1117, Msm_1715.

Methionine biosynthesis, aspartate => homoserine => methionine (module M00017, partly present)
Step 1: L-Aspartate <=> 4-Phospho-L-aspartate. Reaction R00480 (Msm_0832), as in step 1 of module M00527.
Step 2: 4-Phospho-L-aspartate <=> L-Aspartate 4-semialdehyde. Reaction R02291 (Msm_0829), as in step 2 of module M00527.
Step 3: L-Aspartate 4-semialdehyde <=> L-Homoserine. L-Homoserine + NAD+ <=> L-Aspartate 4-semialdehyde + NADH + H+ (R01773, EC 1.1.1.3). Catalysed by homoserine dehydrogenase: Msm_0154. Alternatively: L-Homoserine + NADP+ <=> L-Aspartate 4-semialdehyde + NADPH + H+ (R01775, EC 1.1.1.3). Catalysed by homoserine dehydrogenase: Msm_0154.
Step 4: L-Homoserine <=> O-Succinyl-L-homoserine. Succinyl-CoA + L-Homoserine <=> CoA + O-Succinyl-L-homoserine (R01777, EC 2.3.1.46). Catalysed by homoserine O-acetyltransferase/O-succinyltransferase: Msm_0175, Msm_0496.
Step 5: O-Succinyl-L-homoserine <=> L-Cystathionine. Reaction R03260. No gene is listed for this step.
Step 6: From the product of step 3: L-Homoserine <=> O-Phospho-L-homoserine. Reaction R01771. No gene is listed for this step.
Step 7: O-Phospho-L-homoserine <=> L-Cystathionine. Reaction R13363. No gene is listed for this step.
Step 8: L-Cystathionine <=> L-Homocysteine. L-Cystathionine + H2O <=> L-Homocysteine + Ammonia + Pyruvate (R01286, EC 4.4.1.13). Catalysed by cysteine-S-conjugate beta-lyase: Msm_0044.
Step 9: L-Homocysteine <=> L-Methionine. 5-Methyltetrahydropteroyltri-L-glutamate + L-Homocysteine <=> Tetrahydropteroyltri-L-glutamate + L-Methionine (R04405, EC 2.1.1.14). Catalysed by 5-methyltetrahydropteroyltriglutamate--homocysteine methyltransferase: Msm_0102.

Heme biosynthesis, plants and bacteria, glutamate => heme (module M00121, partly present)
Step 1: L-Glutamate <=> L-Glutamyl-tRNA(Glu). tRNA(Glu) + L-Glutamate + ATP <=> L-Glutamyl-tRNA(Glu) + Diphosphate + AMP (R05578, EC 6.1.1.17). Catalysed by glutamyl-tRNA synthetase: Msm_1452.
Step 2: L-Glutamyl-tRNA(Glu) <=> (S)-4-Amino-5-oxopentanoate. L-Glutamyl-tRNA(Glu) + NADPH + H+ <=> (S)-4-Amino-5-oxopentanoate + tRNA(Glu) + NADP+ (R04109, EC 1.2.1.70). Catalysed by glutamyl-tRNA reductase: Msm_0967.
Step 3: (S)-4-Amino-5-oxopentanoate <=> 5-Aminolevulinate. 5-Aminolevulinate <=> (S)-4-Amino-5-oxopentanoate (R02272, EC 5.4.3.8). Catalysed by glutamate-1-semialdehyde 2,1-aminomutase: Msm_1233.
Step 4: 5-Aminolevulinate <=> Porphobilinogen. 2 5-Aminolevulinate <=> Porphobilinogen + 2 H2O (R00036, EC 4.2.1.24). Catalysed by porphobilinogen synthase: Msm_1476.
Step 5: Porphobilinogen <=> Hydroxymethylbilane. 4 Porphobilinogen + H2O <=> Hydroxymethylbilane + 4 Ammonia (R00084, EC 2.5.1.61). Catalysed by hydroxymethylbilane synthase: Msm_0881.
Step 6: Hydroxymethylbilane <=> Uroporphyrinogen III. Hydroxymethylbilane <=> Uroporphyrinogen III + H2O (R03165, EC 4.2.1.75). Catalysed by uroporphyrinogen-III synthase: Msm_1504.
Step 7: Uroporphyrinogen III <=> Coproporphyrinogen III. Reaction R03197. No gene is listed for this step.
Step 8: Coproporphyrinogen III <=> Protoporphyrinogen IX. Reaction R03220 or R06895. No gene is listed for this step.
Step 9: Protoporphyrinogen IX <=> Protoporphyrin. Protoporphyrinogen IX + 3 Quinone <=> Protoporphyrin + 3 Hydroquinone (R09489, EC 1.3.5.3). Catalysed by menaquinone-dependent protoporphyrinogen oxidase: Msm_1262.
Step 10: Protoporphyrin <=> Heme. Reaction R00310. No gene is listed for this step.

NAD biosynthesis, aspartate => quinolinate => NAD (module M00115, partly present)
Step 1: L-Aspartate <=> Iminoaspartate. L-Aspartate + NAD+ <=> Iminoaspartate + NADH + H+ (R07410, EC 1.4.1.21). Catalysed by aspartate dehydrogenase: Msm_0464. Alternatively: L-Aspartate + NADP+ <=> Iminoaspartate + NADPH + H+ (R07407, EC 1.4.1.21). Catalysed by aspartate dehydrogenase: Msm_0464.
Step 2: Iminoaspartate <=> Quinolinate. Quinolinate + 2 H2O + Orthophosphate <=> Iminoaspartate + Glycerone phosphate (R04292, EC 2.5.1.72). Catalysed by quinolinate synthase: Msm_0494.
Step 3: Quinolinate <=> Nicotinate D-ribonucleotide. Nicotinate D-ribonucleotide + Diphosphate + CO2 <=> Quinolinate + 5-Phospho-alpha-D-ribose 1-diphosphate (R03348, EC 2.4.2.19). Catalysed by nicotinate-nucleotide pyrophosphorylase (carboxylating): Msm_0491.
Step 4: Nicotinate D-ribonucleotide <=> Deamino-NAD+. ATP + Nicotinate D-ribonucleotide <=> Diphosphate + Deamino-NAD+ (R03005, EC 2.7.7.1). Catalysed by nicotinamide-nucleotide adenylyltransferase: Msm_0129.
Step 5: Deamino-NAD+ <=> NAD+. ATP + Deamino-NAD+ + Ammonia <=> AMP + Diphosphate + NAD+ (R00189, EC 6.3.1.5). Catalysed by NAD+ synthase: Msm_1171.

Incomplete reductive citrate cycle, acetyl-CoA => oxoglutarate (module M00620, partly present)
Step 1: Acetyl-CoA <=> Pyruvate. Reaction R01196 (Msm_0559, Msm_0560, Msm_0558, Msm_0557, Msm_0927, Msm_0926), as in the alternative to steps 1-3 of module M00307.
Step 2: Pyruvate <=> Oxaloacetate. ATP + Pyruvate + HCO3- <=> ADP + Orthophosphate + Oxaloacetate (R00344, EC 6.4.1.1). Catalysed by pyruvate carboxylase subunit A: Msm_0765; pyruvate carboxylase subunit B: Msm_0939.
Step 3: Oxaloacetate <=> (S)-Malate. Reaction R00342. No gene is listed for this step.
Step 4: (S)-Malate <=> Fumarate. (S)-Malate <=> Fumarate + H2O (R01082, EC 4.2.1.2). Catalysed by fumarate hydratase subunit alpha: Msm_0447, Msm_0563; fumarate hydratase subunit beta: Msm_0769, Msm_0929.
Step 5: Fumarate <=> Succinate. Fumarate + Coenzyme M + Coenzyme B <=> Succinate + Coenzyme M 7-mercaptoheptanoylthreonine-phosphate heterodisulfide (R10660, EC 1.3.4.1). Catalysed by fumarate reductase (CoM/CoB) subunit A: Msm_1258; fumarate reductase (CoM/CoB) subunit B: Msm_0393.
Step 6: Succinate <=> Succinyl-CoA. ATP + Succinate + CoA <=> ADP + Orthophosphate + Succinyl-CoA (R00405, EC 6.2.1.5). Catalysed by succinyl-CoA synthetase alpha subunit: Msm_0228; succinyl-CoA synthetase beta subunit: Msm_0924.
Step 7: Succinyl-CoA <=> 2-Oxoglutarate. 2 Reduced ferredoxin + Succinyl-CoA + CO2 + 2 H+ <=> 2 Oxidized ferredoxin + 2-Oxoglutarate + CoA (R01197, EC 1.2.7.11, 1.2.7.3). Catalysed by 2-oxoglutarate/2-oxoacid ferredoxin oxidoreductase subunit alpha: Msm_0927; 2-oxoglutarate/2-oxoacid ferredoxin oxidoreductase subunit beta: Msm_0926; 2-oxoglutarate ferredoxin oxidoreductase subunit delta: Msm_0928; 2-oxoglutarate ferredoxin oxidoreductase subunit gamma: Msm_0925.

Shikimate pathway, phosphoenolpyruvate + erythrose-4P => chorismate (module M00022, partly present)
Step 1: Phosphoenolpyruvate + D-Erythrose 4-phosphate <=> 2-Dehydro-3-deoxy-D-arabino-heptonate 7-phosphate. Reaction R01826. No gene is listed for this step.
Step 2: 2-Dehydro-3-deoxy-D-arabino-heptonate 7-phosphate <=> 3-Dehydroquinate. Reaction R03083. No gene is listed for this step.
Step 3: 3-Dehydroquinate <=> 3-Dehydroshikimate. 3-Dehydroquinate <=> 3-Dehydroshikimate + H2O (R03084, EC 4.2.1.10). Catalysed by 3-dehydroquinate dehydratase I: Msm_0231.
Step 4: 3-Dehydroshikimate <=> Shikimate. Shikimate + NADP+ <=> 3-Dehydroshikimate + NADPH + H+ (R02413, EC 1.1.1.25). Catalysed by shikimate dehydrogenase: Msm_1179.
Step 5: Shikimate <=> Shikimate 3-phosphate. ATP + Shikimate <=> ADP + Shikimate 3-phosphate (R02412, EC 2.7.1.71). Catalysed by shikimate kinase: Msm_0835.
Step 6: Shikimate 3-phosphate <=> 5-O-(1-Carboxyvinyl)-3-phosphoshikimate. Phosphoenolpyruvate + Shikimate 3-phosphate <=> Orthophosphate + 5-O-(1-Carboxyvinyl)-3-phosphoshikimate (R03460, EC 2.5.1.19). Catalysed by 3-phosphoshikimate 1-carboxyvinyltransferase: Msm_0273.
Step 7: 5-O-(1-Carboxyvinyl)-3-phosphoshikimate <=> Chorismate. 5-O-(1-Carboxyvinyl)-3-phosphoshikimate <=> Chorismate + Orthophosphate (R01714, EC 4.2.3.5). Catalysed by chorismate synthase: Msm_1474.

Thiamine biosynthesis, prokaryotes, AIR (+ DXP/tyrosine) => TMP/TPP (module M00127, partly present)
Step 1: Sulfur-carrier protein <=> Adenylyl-[sulfur-carrier protein]. Reaction R07459. No gene is listed for this step.
Step 2: Adenylyl-[sulfur-carrier protein] <=> Thiocarboxy-[sulfur-carrier protein]. [Enzyme]-S-sulfanylcysteine + Adenylyl-[sulfur-carrier protein] + Reduced acceptor <=> AMP + Thiocarboxy-[sulfur-carrier protein] + [Enzyme]-cysteine + Acceptor (R07461, EC 2.8.1.4). Catalysed by tRNA uracil 4-sulfurtransferase: Msm_0617.
Step 3: New starting compound: L-Tyrosine <=> Iminoglycine. Reaction R10246. No gene is listed for this step.
Step 4: 1-Deoxy-D-xylulose 5-phosphate + Iminoglycine + Thiocarboxy-[sulfur-carrier protein] <=> 2-[(2R,5Z)-2-Carboxy-4-methylthiazol-5(2H)-ylidene]ethyl phosphate. Reaction R10247. No gene is listed for this step.
Step 5: 2-[(2R,5Z)-2-Carboxy-4-methylthiazol-5(2H)-ylidene]ethyl phosphate <=> 2-(2-Carboxy-4-methylthiazol-5-yl)ethyl phosphate. Reaction R09977. No gene is listed for this step.
Step 6: New starting compound: Aminoimidazole ribotide <=> 4-Amino-2-methyl-5-(phosphooxymethyl)pyrimidine. Aminoimidazole ribotide + S-Adenosyl-L-methionine <=> 4-Amino-2-methyl-5-(phosphooxymethyl)pyrimidine + 5'-Deoxyadenosine + L-Methionine + Formate + CO (R03472, EC 4.1.99.17). Catalysed by phosphomethylpyrimidine synthase: Msm_0644, Msm_1388.
Step 7: 4-Amino-2-methyl-5-(phosphooxymethyl)pyrimidine <=> 4-Amino-5-hydroxymethyl-2-methylpyrimidine diphosphate. Reaction R04509 (Msm_0289), as in step 3 of module M00899.
Step 8: 4-Amino-5-hydroxymethyl-2-methylpyrimidine diphosphate + 2-(2-Carboxy-4-methylthiazol-5-yl)ethyl phosphate <=> Thiamin monophosphate. 4-Amino-5-hydroxymethyl-2-methylpyrimidine diphosphate + 2-(2-Carboxy-4-methylthiazol-5-yl)ethyl phosphate <=> Thiamin monophosphate + Diphosphate + CO2 (R10712, EC 2.5.1.3). Catalysed by thiamine-phosphate pyrophosphorylase: Msm_0917.
Step 9: Thiamin monophosphate <=> Thiamin diphosphate. ATP + Thiamin monophosphate <=> ADP + Thiamin diphosphate (R00617, EC 2.7.4.16). Catalysed by thiamine-monophosphate kinase: Msm_1283.

Pyrimidine deoxyribonucleotide biosynthesis, UDP => dTTP (module M00938, partly present)
Step 1: UDP <=> dUDP. Reaction R02018. No gene is listed for this step.
Step 2: dUDP <=> dUTP. ATP + dUDP <=> ADP + dUTP (R02331, EC 2.7.4.6). Catalysed by nucleoside-diphosphate kinase: Msm_0203.
Step 3: dUTP <=> dUMP. dUTP + H2O <=> dUMP + Diphosphate (R02100, EC 3.6.1.23). Catalysed by dUTP diphosphatase: Msm_0687.
Step 4: dUMP <=> dTMP. dUMP + 5,10-Methylenetetrahydrofolate <=> Dihydrofolate + dTMP (R02101, EC 2.1.1.45). Catalysed by thymidylate synthase: Msm_1734.
